De Novo Triacylglycerol Biosynthesis TG(22:0/16:0/a-13:0) (SMP0106121, PW107162)

Organism: Rattus norvegicus
Category: Metabolic

Summary:
A triglyceride (TG, triacylglycerol, TAG, or triacylglyceride) is an ester derived from glycerol and three fatty acids. Triglycerides are the main constituents of body fat in humans and other animals, as well as vegetable fat. They are also present in the blood to enable the bidirectional transference of adipose fat and blood glucose from the liver, and are a major component of human skin oils (Wikipedia). De novo biosynthesis of triglycerides is also known as the phosphatidic acid pathway, and it is mainly associated with the liver and adipose tissue. All membrane-localized enzymes are coloured dark green in the image. First, dihydroxyacetone phosphate (or glycerone phosphate) from glycolysis is used by the cytosolic enzyme glycerol-3-phosphate dehydrogenase [NAD(+)] to synthesize sn-glycerol 3-phosphate. Second, the mitochondrial outer membrane enzyme glycerol-3-phosphate acyltransferase esterifies an acyl-group to the sn-1 position of sn-glycerol 3-phosphate to form 1-acyl-sn-glycerol 3-phosphate (lysophosphatidic acid or LPA). The next three steps are localized to the endoplasmic reticulum membrane. The enzyme 1-acyl-sn-glycerol-3-phosphate acyltransferase converts LPA into phosphatidic acid (1,2-diacyl-sn-glycerol 3-phosphate) by esterifying an acyl-group to the sn-2 position of the glycerol backbone. Next, magnesium-dependent phosphatidate phosphatase catalyzes the conversion of phosphatidic acid into diacylglycerol. Last, the enzyme diacylglycerol O-acyltransferase synthesizes triacylglycerol from diacylglycerol and a fatty acyl-CoA.

Reactions and transport:
1. NADH + Dihydroxyacetone phosphate + Hydrogen Ion => NAD + Glycerol 3-phosphate; catalysed by Glycerol-3-phosphate dehydrogenase [NAD(+)], cytoplasmic (Gpd1l)
2. Docosanoyl-CoA + Glycerol 3-phosphate => Coenzyme A + LPA(22:0/0:0); catalysed by Glycerol-3-phosphate acyltransferase 2, mitochondrial (Gpat2)
3. Transport: LPA(22:0/0:0) [Mitochondrial Outer Membrane] => LPA(22:0/0:0) [Endoplasmic Reticulum Membrane]
4. Palmityl-CoA + LPA(22:0/0:0) => Coenzyme A + PA(22:0/16:0); catalysed by 1-acylglycerol-3-phosphate O-acyltransferase 1
5. Water + PA(22:0/16:0) => DG(22:0/16:0/0:0) + Phosphate; catalysed by Lipin 2
6. Anteisotridecanoyl-CoA + DG(22:0/16:0/0:0) => Coenzyme A + TG(22:0/16:0/a-13:0); catalysed by Diacylglycerol O-acyltransferase (Dgat1)

Linked pathways:
Glycolysis via Dihydroxyacetone phosphate

Proteins:
Glycerol-3-phosphate dehydrogenase [NAD(+)] (Gpd1l, D3ZAP9); Glycerol-3-phosphate acyltransferase 2, mitochondrial (Gpat2, D3ZI76); 1-acylglycerol-3-phosphate O-acyltransferase 1; Lipin 2; Diacylglycerol O-acyltransferase 1 (Dgat1, Q9ERM3)

Metabolites:
Anteisotridecanoyl-CoA; Coenzyme A; DG(22:0/16:0/0:0); Dihydroxyacetone phosphate; Docosanoyl-CoA; Glycerol 3-phosphate; Hydrogen Ion; LPA(22:0/0:0); NAD; NADH; PA(22:0/16:0); Palmityl-CoA; Phosphate; TG(22:0/16:0/a-13:0); Water